AGORA2 Klebsiella pneumoniae subsp pneumoniae KPNIH19: Aminobenzoate degradation
Organism: Klebsiella pneumoniae subsp pneumoniae KPNIH19
8 reactions and 14 genes.
Reactions are grouped by the subsystem they have in other AGORA2 strains.

- 4-hydroxybenzoate + H+ <=> CO2 + Phenol in the cytoplasm. 4 hydroxybenzoate carboxy lyase phenol forming, encoded by KPNIH19_RS17145.
- Aryl dialkyl phosphate + H2O <=> Dialkyl phosphate + H+ + Phenol in the cytoplasm. Aryl dialkyl phosphate hydrolase, encoded by WP_002923203.1 or KPNIH19_RS05355.
- 4-nitrophenyl phosphate(2-) + H2O => H+ + phosphate + 4-Hydroxynitrobenzene, p-Nitrophenol in the cytoplasm. 4-Nitrophenyl phosphate phosphohydrolase (EC 3.1.3.1, 3.1.3.2, 3.1.3.41), encoded by WP_002904861.1 or WP_002902516.1 or WP_002904854.1 or WP_002895889.1 or WP_004151530.1.
- anthranilate + ATP <=> N-Adenylylanthranilate + Diphosphate in the cytoplasm. ATP:anthranilate N-adenylyltransferase, encoded by KPNIH19_RS12605.
- 4-Aminobenzoate + 2 H+ + NADPH + O2 => 4-Aminophenol + CO2 + H2O + NADP+ in the cytoplasm. 4-aminobenzoate,NADPH:oxygen oxidoreductase (1-hydroxylating, decarboxylating), encoded by WP_002887467.1 or KPNIH19_RS06610.
- 4-Aminobenzoate + 2 H+ + NADH + O2 => 4-Aminophenol + CO2 + H2O + NAD+ in the cytoplasm. 4-aminobenzoate,NADH:oxygen oxidoreductase (1-hydroxylating, decarboxylating), encoded by KPNIH19_RS06610 or WP_002887467.1.
- Benzamide + H2O => benzoate + Ammonium in the cytoplasm. Acylamide aminohydrolase (EC 3.5.1.4), encoded by KPNIH19_RS22515 or KPNIH19_RS07160.
- Digallate + H2O <=> 2 Gallate + H+ in the cytoplasm. Digallate acylhydrolase, encoded by WP_004151556.1.

Genes: KPNIH19_RS17145, WP_002904861.1, WP_002902516.1, WP_002904854.1, WP_002895889.1, WP_004151530.1, KPNIH19_RS12605, WP_002887467.1, KPNIH19_RS06610, WP_002923203.1, KPNIH19_RS05355, KPNIH19_RS22515, KPNIH19_RS07160, WP_004151556.1